Alanine, aspartate and glutamate metabolism - Brucella melitensis M5-90
KEGG pathway bmg00250
Organism: Brucella melitensis M5-90 (Prokaryotes > Bacteria > Alphaproteobacteria > Brucella)
Projected from a reference pathway through KEGG orthologs, so not all of it need apply to this organism.
Class: Metabolism > Amino acid metabolism

## GABA (gamma-Aminobutyrate) shunt (module M00027, complete in this genome)
Step 1: L-Glutamate => 4-Aminobutanoate. L-Glutamate <=> 4-Aminobutanoate + CO2 (R00261, EC 4.1.1.15). Catalysed by glutamate decarboxylase: gadB (BM590_B0326).
Step 2: 4-Aminobutanoate <=> Succinate semialdehyde. 4-Aminobutanoate + Pyruvate <=> Succinate semialdehyde + L-Alanine (R10178, EC 2.6.1.96). Catalysed by 4-aminobutyrate---pyruvate transaminase: BM590_A0200.
Step 3: Succinate semialdehyde => Succinate. Succinate semialdehyde + NAD+ + H2O <=> Succinate + NADH + H+ (R00713, EC 1.2.1.16). Catalysed by succinate-semialdehyde dehydrogenase / glutarate-semialdehyde dehydrogenase: BM590_A1631, BM590_B0368, BM590_B1088. Alternatively: Succinate semialdehyde + NADP+ + H2O <=> Succinate + NADPH + H+ (R00714, EC 1.2.1.16, 1.2.1.79). Catalysed by succinate-semialdehyde dehydrogenase / glutarate-semialdehyde dehydrogenase: BM590_A1631, BM590_B0368, BM590_B1088.

## Further reactions
- L-Glutamate <=> Ammonia + 2-Oxoglutarate. L-Glutamate + NAD+ + H2O <=> 2-Oxoglutarate + Ammonia + NADH + H+ (R00243, EC 1.4.1.2). Catalysed by glutamate dehydrogenase: BM590_A1811.
- L-Glutamate <=> Ammonia + 2-Oxoglutarate. L-Glutamate + NADP+ + H2O <=> 2-Oxoglutarate + Ammonia + NADPH + H+ (R00248, EC 1.4.1.13, 1.4.1.4). Catalysed by glutamate dehydrogenase (NADP+): BM590_A0235; glutamate synthase (NADPH) large chain: BM590_B0054; glutamate synthase (NADPH) small chain: gltD (BM590_B0055).
- L-Glutamine + 2-Oxoglutarate => L-Glutamate. 2 L-Glutamate + NADP+ <=> L-Glutamine + 2-Oxoglutarate + NADPH + H+ (R00114, EC 1.4.1.13). Catalysed by glutamate synthase (NADPH) large chain: BM590_B0054; glutamate synthase (NADPH) small chain: gltD.
- L-Glutamate => L-Glutamine. ATP + L-Glutamate + Ammonia <=> ADP + Orthophosphate + L-Glutamine (R00253, EC 6.3.1.2). Catalysed by glutamine synthetase: BM590_A1005, BM590_B0698, BM590_B0731.
- L-Glutamine => Ammonia + L-Glutamate. L-Glutamine + H2O <=> L-Glutamate + Ammonia (R00256, EC 3.5.1.2, 6.3.5.5). Catalysed by glutaminase: BM590_B0329; carbamoyl-phosphate synthase large subunit: BM590_A1487; carbamoyl-phosphate synthase small subunit: BM590_A1482; phosphoribosylformylglycinamidine synthase subunit PurQ / glutaminase: BM590_A0848.
- L-Glutamine => Carbamoyl phosphate. 2 ATP + L-Glutamine + HCO3- + H2O <=> 2 ADP + Orthophosphate + L-Glutamate + Carbamoyl phosphate (R00575, EC 6.3.5.5). Catalysed by carbamoyl-phosphate synthase large subunit: BM590_A1487; carbamoyl-phosphate synthase small subunit: BM590_A1482.
- L-Glutamine => D-Glucosamine 6-phosphate. L-Glutamine + D-Fructose 6-phosphate <=> L-Glutamate + D-Glucosamine 6-phosphate (R00768, EC 2.6.1.16). Catalysed by glutamine---fructose-6-phosphate transaminase (isomerizing): glmS (BM590_B0554), BM590_B0876.
- L-Glutamine => 5-Phosphoribosylamine. 5-Phosphoribosylamine + Diphosphate + L-Glutamate <=> L-Glutamine + 5-Phospho-alpha-D-ribose 1-diphosphate + H2O (R01072, EC 2.4.2.14). Catalysed by amidophosphoribosyltransferase: BM590_A0466.
- (S)-1-Pyrroline-5-carboxylate <=> L-Glutamate. (S)-1-Pyrroline-5-carboxylate + NAD+ + 2 H2O <=> L-Glutamate + NADH + H+ (R00707, EC 1.2.1.88). Catalysed by RHH-type transcriptional regulator, proline utilization regulon repressor / proline dehydrogenase / delta 1-pyrroline-5-carboxylate dehydrogenase: BM590_B0689.
- (S)-1-Pyrroline-5-carboxylate <=> L-Glutamate. (S)-1-Pyrroline-5-carboxylate + NADP+ + 2 H2O <=> L-Glutamate + NADPH + H+ (R00708, EC 1.2.1.88). Catalysed by RHH-type transcriptional regulator, proline utilization regulon repressor / proline dehydrogenase / delta 1-pyrroline-5-carboxylate dehydrogenase: BM590_B0689.
- L-Aspartate <=> Oxaloacetate. L-Aspartate + 2-Oxoglutarate <=> Oxaloacetate + L-Glutamate (R00355, EC 2.6.1.1). Catalysed by aspartate aminotransferase: BM590_A1493.
- L-Asparagine => L-Aspartate. L-Asparagine + H2O <=> L-Aspartate + Ammonia (R00485, EC 3.5.1.1). Catalysed by L-asparaginase: BM590_A1946, BM590_A1948.
- L-Aspartate => Fumarate. L-Aspartate <=> Fumarate + Ammonia (R00490, EC 4.3.1.1). Catalysed by aspartate ammonia-lyase: BM590_A1944.
- L-Aspartate => N6-(1,2-Dicarboxyethyl)-AMP. GTP + IMP + L-Aspartate <=> GDP + Orthophosphate + N6-(1,2-Dicarboxyethyl)-AMP (R01135, EC 6.3.4.4). Catalysed by adenylosuccinate synthase: BM590_A1675.
- N6-(1,2-Dicarboxyethyl)-AMP => Fumarate. N6-(1,2-Dicarboxyethyl)-AMP <=> Fumarate + AMP (R01083, EC 4.3.2.2). Catalysed by adenylosuccinate lyase: BM590_A0856.
- L-Aspartate => N-Carbamoyl-L-aspartate. Carbamoyl phosphate + L-Aspartate <=> Orthophosphate + N-Carbamoyl-L-aspartate (R01397, EC 2.1.3.2). Catalysed by aspartate carbamoyltransferase catalytic subunit: pyrB (BM590_B0571).
- L-Aspartate => N-(L-Arginino)succinate. ATP + L-Citrulline + L-Aspartate <=> AMP + Diphosphate + N-(L-Arginino)succinate (R01954, EC 6.3.4.5). Catalysed by argininosuccinate synthase: BM590_A0074.
- N-(L-Arginino)succinate => Fumarate. N-(L-Arginino)succinate <=> Fumarate + L-Arginine (R01086, EC 4.3.2.1). Catalysed by argininosuccinate lyase: BM590_A1968.

## Modules complete in this genome
- GABA (gamma-Aminobutyrate) shunt (M00027)
